Cell wall biosynthesis in Clostridium symbiosum WAL 14673
Subsystem of AGORA2 Clostridium symbiosum WAL 14673, a genome-scale metabolic model of Clostridium symbiosum WAL 14673, version 2.01. It holds 39 reactions and 25 genes.

reaction | equation | compartment | EC | gene rule | PMID
CDPGLYCGPT: CDP-glycerol polyglycerophosphate glycerophosphotransferase | N-Acetyl-beta-D-mannosaminyl-1,4-N-acetyl-D- glucosaminyldiphosphoundecaprenol + 45 CDPglycerol <=> 45 CMP + 45 H+ + Prenol-45n teichoic acid | cytosol | - | 742741.3.peg.1713 or 742741.3.peg.4340 | -
ALAPGPL: D-alanine-polyphosphoribitol ligase | 45 D-alanine + 45 ATP + Prenol-45n teichoic acid => 45 AMP + 45 H2O + 45 Diphosphate + Prenol-45n teichoic acid-alanine substituted | cytosol | - | - | -
TECAAE: Teichoic acid D-alanine substituted export | Peptidoglycan polymer (n-1 subunits) + Prenol-45n teichoic acid-alanine substituted <=> glycerol teichoic acid (n=45), linked, D-ala substituted + Undecaprenyl phosphate | cytosol | - | 742741.3.peg.400 and 742741.3.peg.419 | -
ACGAMT: UDP-N-acetylglucosamine:undecaprenylphosphate N-acetylglucosamine -1-phosphate transferase | UDP-N-acetyl-alpha-D-glucosamine(2-) + Undecaprenyl phosphate => UMP + Undecaprenyl diphospho N-acetyl-glucosamine | cytosol | 2.7.8.33 | - | -
TECA4S: Minor teichoic acid synthesis (n=30) | H2O + 30 UDP-N-acetyl-D-galactosamine(2-) + 30 UDPglucose <=> minor teichoic acid (acetylgalactosamine glucose phosphate, n=30) + 30 UDP + 30 UMP | cytosol | - | - | -
PAPPT2: phospho-N-acetylmuramoyl-pentapeptide-transferase (gamma-glutamate) | UDP-N-acetylmuramoyl-L-alanyl-gamma-D-glutamyl-L-lysyl-D-alanyl-D-alanine + Undecaprenyl phosphate => Undecaprenyl-diphospho-N-acetylmuramoyl-L-alanyl-gamma-D-glutamyl-L-lysyl-D-alanyl-D-alanine + UMP | cytosol | 2.7.8.13 | 742741.3.peg.1224 | -
UAGPT2: UDP-N-acetylglucosamine-N-acetylmuramyl-(pentapeptide)pyrophosphoryl-undecaprenol N-acetylglucosamine transferase | Undecaprenyl-diphospho-N-acetylmuramoyl-L-alanyl-gamma-D-glutamyl-L-lysyl-D-alanyl-D-alanine + UDP-N-acetyl-alpha-D-glucosamine(2-) => H+ + Undecaprenyl-diphospho-N-acetylmuramoyl-(N-acetylglucosamine)-L-alanyl-gamma-D-glutamyl-L-lysyl-D-alanyl-D-alanine + UDP | cytosol | 2.4.1.227 | 742741.3.peg.3804 | -
GLNSP2: glutamine synthetase (uaaGgla) | ATP + Ammonium + Undecaprenyl-diphospho-N-acetylmuramoyl-(N-acetylglucosamine)-L-alanyl-gamma-D-glutamyl-L-lysyl-D-alanyl-D-alanine => ADP + H+ + phosphate + Undecaprenyl-diphospho-N-acetylmuramoyl-(N-acetylglucosamine)-L-alanyl-D-isoglutaminyl-L-lysyl-D-alanyl-D-alanine | cytosol | 6.3.1.2 | 742741.3.peg.2057 or 742741.3.peg.2734 | -
PAPPT3: phospho-N-acetylmuramoyl-pentapeptide-transferase (meso-2,6-diaminopimelate) | Undecaprenyl phosphate + UDP-N-acetylmuramoyl-L-alanyl-D-glutamyl-meso-2,6-diaminopimeloyl-D-alanyl-D-alanine => Undecaprenyl-diphospho-N-acetylmuramoyl-L-alanyl-D-glutamyl-meso-2,6-diaminopimeloyl-D-alanyl-D-alanine + UMP | cytosol | 2.7.8.13 | 742741.3.peg.1224 | -
UAGPT3: UDP-N-acetylglucosamine-N-acetylmuramyl-(pentapeptide)pyrophosphoryl-undecaprenol N-acetylglucosamine transferase | UDP-N-acetyl-alpha-D-glucosamine(2-) + Undecaprenyl-diphospho-N-acetylmuramoyl-L-alanyl-D-glutamyl-meso-2,6-diaminopimeloyl-D-alanyl-D-alanine => H+ + Undecaprenyl-diphospho-N-acetylmuramoyl-(N-acetylglucosamine)-L-ala-D-glu-meso-2,6-diaminopimeloyl-D-ala-D-ala + UDP | cytosol | 2.4.1.227 | 742741.3.peg.3804 | -
GLNSP3: glutamine synthetase (uaagmda) | ATP + Ammonium + Undecaprenyl-diphospho-N-acetylmuramoyl-(N-acetylglucosamine)-L-ala-D-glu-meso-2,6-diaminopimeloyl-D-ala-D-ala => ADP + H+ + phosphate + Undecaprenyl-diphospho-N-acetylmuramoyl-(N-acetylglucosamine)-L-alanyl-D-glutaminyl-meso-2,6-diaminopimeloyl-D-alanyl-D-alanine | cytosol | 6.3.1.2 | 742741.3.peg.2057 or 742741.3.peg.2734 | -
PEPGLY: Peptidoglycan subunit synthesis | Peptidoglycan polymer (n-1 subunits) + H+ + Undecaprenyl-diphospho-N-acetylmuramoyl-(N-acetylglucosamine)-L-ala-D-glu-meso-2,6-diaminopimeloyl-D-ala-D-ala => Peptidoglycan polymer (n subunits) + CO2 + Undecaprenyl diphosphate | cytosol | - | 742741.3.peg.1430 or 742741.3.peg.3990 or 742741.3.peg.4049 | -
UDCPDP: undecaprenyl-diphosphatase | H2O + Undecaprenyl diphosphate => H+ + phosphate + Undecaprenyl phosphate | cytosol | 3.6.1.27 | 742741.3.peg.3469 or 742741.3.peg.3625 | -
TECAGE: Teichoic acid glucose substituted export | Peptidoglycan polymer (n-1 subunits) + Prenol-45n teichoic acid-glucose substituted <=> glycerol teichoic acid (n=45), linked, glucose substituted + Undecaprenyl phosphate | cytosol | - | 742741.3.peg.400 and 742741.3.peg.419 | -
TECAUE: Teichoic acid unsubstituted export | Peptidoglycan polymer (n-1 subunits) + Prenol-45n teichoic acid <=> glycerol teichoic acid (n=45), linked, unsubstituted + Undecaprenyl phosphate | cytosol | - | 742741.3.peg.400 and 742741.3.peg.419 | -
PGPGT: Polyglycerol-phosphate alpha-glucosyltransferase | Prenol-45n teichoic acid + 45 UDPglucose <=> 45 H+ + Prenol-45n teichoic acid-glucose substituted + 45 UDP | cytosol | - | - | -
ETHAAL: Ethanolamine ammonia-lyase | Ethanolamine => Acetaldehyde + Ammonium | cytosol | 4.3.1.7 | 742741.3.peg.3379 and 742741.3.peg.3380 | -
G1PACT: glucosamine-1-phosphate N-acetyltransferase | Acetyl-CoA + D-Glucosamine 1-phosphate => N-Acetyl-D-glucosamine 1-phosphate + CoA + H+ | cytosol | 2.3.1.157 | 742741.3.4229_4_5.peg | -
GLNSP1: glutamine synthetase (uaaAgld) | ATP + Ammonium + Undecaprenyl-diphospho-N-acetylmuramoyl-(N-acetylglucosamine)-L-alanyl-D-glutamyl-L-lysyl-D-alanyl-D-alanine => ADP + H+ + phosphate + Undecaprenyl-diphospho-N-acetylmuramoyl-(N-acetylglucosamine)-L-alanyl-D-glutaminyl-L-lysyl-D-alanyl-D-alanine | cytosol | 6.3.1.2 | 742741.3.peg.2057 or 742741.3.peg.2734 | -
HDG3PACT: Hexadecanoyl(palmitoyl)-glycerol-3-phosphate O-acyltransferase | Glycerol 3-phosphate + fa6coa,Iso-C16:0 CoA Isohexadecanoyl-CoA <=> 1-hexadecanoyl-sn-glycerol 3-phosphate + CoA | cytosol | - | 742741.3.peg.1081 and 742741.3.peg.1185 | -
PGAMT: phosphoglucosamine mutase | D-Glucosamine 1-phosphate <=> D-Glucosamine 6-phosphate | cytosol | 5.4.2.10 | 742741.3.3451_3.peg | -
SGAT: Stearoyl-glycerol-3-phosphate O-acyltransferase | Glycerol 3-phosphate + Stearoyl-CoA (n-C18:0CoA) => 1-octadecanoyl-sn-glycerol 3-phosphate + CoA | cytosol | - | 742741.3.peg.1081 and 742741.3.peg.1185 | -
TDG3PACT: Tetradecanoyl-CoA(myristoyl)-glycerol-3-phosphate O-acyltransferase | Glycerol 3-phosphate + Tetradecanoyl-CoA (n-C14:0CoA) <=> 1-tetradecanoyl-sn-glycerol 3-phosphate + CoA | cytosol | - | 742741.3.peg.1081 and 742741.3.peg.1185 | -
TDPDRE: DTDP-4-Dehydrorhamnose 3, 5-Epimerase | dTDP-4-dehydro-6-deoxy-alpha-D-glucose(2-) => dTDP-4-dehydro-6-deoxy-L-mannose(2-) | cytosol | 5.1.3.13 | 742741.3.peg.399 | -
TECA1S140: myristoyl-lipoteichoic acid synthesis (n=24), linked, unsubstituted | 24 CDPglycerol + Diglucosyl-1,2 dimyristoylglycerol <=> 24 CMP + 24 H+ + Myristoyllipoteichoic acid (n=24), linked, unsubstituted | cytosol | 2.7.8.12 | 742741.3.peg.1713 or 742741.3.peg.4340 | -
TECA1S160: palmitoyl-lipoteichoic acid synthesis (n=24), linked, unsubstituted | 24 CDPglycerol + Diglucosyl-1,2 dipalmitoylglycerol <=> 24 CMP + 24 H+ + Palmitoyllipoteichoic acid (n=24), linked, unsubstituted | cytosol | 2.7.8.12 | 742741.3.peg.1713 or 742741.3.peg.4340 | -
TECA1S180: stearoyl-lipoteichoic acid synthesis (n=24), linked, unsubstituted | 24 CDPglycerol + Diglucosyl-1,2 distearoylglycerol <=> 24 CMP + 24 H+ + Stearoyllipoteichoic acid (n=24), linked, unsubstituted | cytosol | 2.7.8.12 | 742741.3.peg.1713 or 742741.3.peg.4340 | -
TECA1SAI15: anteisopentadecanoyl-lipoteichoic acid synthesis (n=24), linked, unsubstituted | 24 CDPglycerol + Diglucosyl-1,2 dianteisopentadecanoylglycerol <=> Anteisopentadecanoyllipoteichoic acid (n=24), linked, unsubstituted + 24 CMP + 24 H+ | cytosol | 2.7.8.12 | 742741.3.peg.1713 or 742741.3.peg.4340 | -
TECA1SAI17: anteisoheptadecanoyl-lipoteichoic acid synthesis (n=24), linked, unsubstituted | 24 CDPglycerol + Diglucosyl-1,2 dianteisoheptadecanoylglycerol <=> Anteisoheptadecanoyllipoteichoic acid (n=24), linked, unsubstituted + 24 CMP + 24 H+ | cytosol | 2.7.8.12 | 742741.3.peg.1713 or 742741.3.peg.4340 | -
TECA1SI14: isotetradecanoyl-lipoteichoic acid synthesis (n=24), linked, unsubstituted | 24 CDPglycerol + Diglucosyl-1,2 diisotetradecanoylglycerol <=> 24 CMP + 24 H+ + Isotetradecanoyllipoteichoic acid (n=24), linked, unsubstituted | cytosol | 2.7.8.12 | 742741.3.peg.1713 or 742741.3.peg.4340 | -
TECA1SI15: isopentadecanoyl-lipoteichoic acid synthesis (n=24), linked, unsubstituted | 24 CDPglycerol + Diglucosyl-1,2 diisopentadecanoylglycerol <=> 24 CMP + 24 H+ + Isopentadecanoyllipoteichoic acid (n=24), linked, unsubstituted | cytosol | 2.7.8.12 | 742741.3.peg.1713 or 742741.3.peg.4340 | -
TECA1SI16: isohexadecanoyl-lipoteichoic acid synthesis (n=24), linked, unsubstituted | 24 CDPglycerol + Diglucosyl-1,2 diisohexadecanoylglycerol <=> 24 CMP + 24 H+ + Isohexadecanoyllipoteichoic acid (n=24), linked, unsubstituted | cytosol | 2.7.8.12 | 742741.3.peg.1713 or 742741.3.peg.4340 | -
TECA1SI17: isoheptadecanoyl-lipoteichoic acid synthesis (n=24), linked, unsubstituted | 24 CDPglycerol + Diglucosyl-1,2 diisoheptadecanoylglycerol <=> 24 CMP + 24 H+ + Isoheptadecanoyllipoteichoic acid (n=24), linked, unsubstituted | cytosol | 2.7.8.12 | 742741.3.peg.1713 or 742741.3.peg.4340 | -
UAPGR: UDP-N-acetylenolpyruvoylglucosamine reductase | H+ + NADPH + UDP-N-acetyl-3-O-(1-carboxyvinyl)-D-glucosamine => NADP+ + UDP-N-acetylmuramate | cytosol | 1.1.1.158 | 742741.3.peg.2707 | -
UAMAS: UDP-N-acetylmuramoyl-L-alanine synthetase | L-alanine + ATP + UDP-N-acetylmuramate => ADP + H+ + phosphate + UDP-N-acetylmuramoyl-L-alanine | cytosol | 6.3.2.8 | 742741.3.peg.3705 | -
UAMAGS: UDP-N-acetylmuramoyl-L-alanyl-D-glutamate synthetase | ATP + D-Glutamate + UDP-N-acetylmuramoyl-L-alanine => ADP + H+ + phosphate + UDP-N-acetylmuramoyl-L-alanyl-D-glutamate | cytosol | 6.3.2.9 | 742741.3.peg.1223 | -
UAAGDS: UDP-N-acetylmuramoyl-L-alanyl-D-glutamyl-meso-2,6-diaminopimelate synthetase | meso-2,6-Diaminoheptanedioate + ATP + UDP-N-acetylmuramoyl-L-alanyl-D-glutamate => ADP + H+ + phosphate + UDP-N-acetylmuramoyl-L-alanyl-D-gamma-glutamyl-meso-2,6-diaminopimelate | cytosol | 6.3.2.13 | 742741.3.peg.1136 | -
UGMDDS: UDP-N-acetylmuramoyl-L-alanyl-D-glutamyl-meso-2,6-diaminopimeloyl-D-alanyl-D-alanine synthetase | D-Alanyl-D-alanine + ATP + UDP-N-acetylmuramoyl-L-alanyl-D-gamma-glutamyl-meso-2,6-diaminopimelate => ADP + H+ + phosphate + UDP-N-acetylmuramoyl-L-alanyl-D-glutamyl-meso-2,6-diaminopimeloyl-D-alanyl-D-alanine | cytosol | 6.3.2.15 | 742741.3.peg.1135 | -
UDCPDPS: Undecaprenyl diphosphate synthase | Farnesyl diphosphate + 8 Isopentenyl diphosphate => 8 Diphosphate + Undecaprenyl diphosphate | cytosol | 2.5.1.31 | - | -

Genes: 742741.3.peg.1713, 742741.3.peg.4340, 742741.3.peg.3379, 742741.3.peg.3380, 742741.3.4229_4_5.peg, 742741.3.peg.2057, 742741.3.peg.2734, 742741.3.peg.1081, 742741.3.peg.1185, 742741.3.peg.1224, 742741.3.peg.1430, 742741.3.peg.3990, 742741.3.peg.4049, 742741.3.3451_3.peg, 742741.3.peg.399, 742741.3.peg.400, 742741.3.peg.419, 742741.3.peg.1136, 742741.3.peg.3804, 742741.3.peg.1223, 742741.3.peg.3705, 742741.3.peg.2707, 742741.3.peg.3469, 742741.3.peg.3625, 742741.3.peg.1135